ModelinRefCondition_aicar_c (bgoli/cbmpy-dev): Glycerophospholipid metabolism
Organism: an organism or community that the file does not name
24 reactions.
The model file names no subsystems; reactions are grouped by the subsystem or pathway that their identifiers have in BiGG, VMH, KEGG or MetaCyc, so a group may be only a fragment of its pathway.

1. glycerol-3-phosphate acyltransferase (C16_1) (G3PAT161), EC 2.3.1.15
   cis-hexadec-9-enoyl-[acyl-carrier protein] (n-C16_1) + Glycerol 3-phosphate -> acyl carrier protein + 1-hexadec-9-enoyl-sn-glycerol 3-phosphate  (cytosol)

2. 1-hexadec-7-enoyl-sn-glycerol 3-phosphate O-acyltransferase (n-C16_1) (AGPAT161), EC 2.3.1.51
   cis-hexadec-9-enoyl-[acyl-carrier protein] (n-C16_1) + 1-hexadec-9-enoyl-sn-glycerol 3-phosphate -> acyl carrier protein + 1,2-dihexadec-9-enoyl-sn-glycerol 3-phosphate  (cytosol)

3. Phosphatidate phosphatase (n-C16_1) (PAPA161)
   H2O + 1,2-dihexadec-9-enoyl-sn-glycerol 3-phosphate -> Phosphate + 1,2-Diacyl-sn-glycerol (dihexadec-9-enoyl, n-C16_1)  (cytosol)

4. CDP-diacylglycerol synthetase (n-C16_1) (DASYN161), EC 2.7.7.41
   H+ + 1,2-dihexadec-9-enoyl-sn-glycerol 3-phosphate + CTP -> Diphosphate + CDP-1,2-dihexadec-9-enoylglycerol  (cytosol)

5. Phosphatidylglycerol synthase (n-C16_1) (PGSA161), EC 2.7.8.5
   CDP-1,2-dihexadec-9-enoylglycerol + Glycerol 3-phosphate -> H+ + CMP + Phosphatidylglycerophosphate (dihexadec-9-enoyl, n-C16_1)  (cytosol)

6. phosphatidylglycerol phosphate phosphatase (n-C16_1) (PGPP161), EC 3.1.3.27
   H2O + Phosphatidylglycerophosphate (dihexadec-9-enoyl, n-C16_1) -> Phosphate + Phosphatidylglycerol (dihexadec-9-enoyl, n-C16_1)  (cytosol)

7. glycerol-3-phosphate acyltransferase (C16_0) (G3PAT160), EC 2.3.1.15
   Palmitoyl-ACP (n-C16_0ACP) + Glycerol 3-phosphate -> acyl carrier protein + 1-hexadecanoyl-sn-glycerol 3-phosphate  (cytosol)

8. 1-hexadecanoyl-sn-glycerol 3-phosphate O-acyltransferase (n-C16_0) (AGPAT160), EC 2.3.1.51
   Palmitoyl-ACP (n-C16_0ACP) + 1-hexadecanoyl-sn-glycerol 3-phosphate -> acyl carrier protein + 1,2-dihexadecanoyl-sn-glycerol 3-phosphate  (cytosol)

9. CDP-diacylglycerol synthetase (n-C16_0) (DASYN160), EC 2.7.7.41
   H+ + 1,2-dihexadecanoyl-sn-glycerol 3-phosphate + CTP -> Diphosphate + CDP-1,2-dihexadecanoylglycerol  (cytosol)

10. Phosphatidylglycerol synthase (n-C16_0) (PGSA160), EC 2.7.8.5
   CDP-1,2-dihexadecanoylglycerol + Glycerol 3-phosphate -> H+ + CMP + Phosphatidylglycerophosphate (dihexadecanoyl, n-C16_0)  (cytosol)

11. phosphatidylglycerol phosphate phosphatase (n-C16_0) (PGPP160), EC 3.1.3.27
   H2O + Phosphatidylglycerophosphate (dihexadecanoyl, n-C16_0) -> Phosphate + Phosphatidylglycerol (dihexadecanoyl, n-C16_0)  (cytosol)

12. Phosphatidate phosphatase (n-C16_0) (PAPA160), EC 3.1.3.4
   H2O + 1,2-dihexadecanoyl-sn-glycerol 3-phosphate -> Phosphate + 1,2-Diacyl-sn-glycerol (dihexadecanoyl, n-C16_0)  (cytosol)

13. glycerol-3-phosphate acyltransferase (C18_1) (G3PAT181), EC 2.3.1.15
   cis-octadec-11-enoyl-[acyl-carrier protein] (n-C18_1) + Glycerol 3-phosphate -> acyl carrier protein + 1-octadec-11-enoyl-sn-glycerol 3-phosphate  (cytosol)

14. 1-octadec-7-enoyl-sn-glycerol 3-phosphate O-acyltransferase (n-C18_1) (AGPAT181), EC 2.3.1.51
   1-octadec-11-enoyl-sn-glycerol 3-phosphate + cis-octadec-11-enoyl-[acyl-carrier protein] (n-C18_1) -> acyl carrier protein + 1,2-dioctadec-11-enoyl-sn-glycerol 3-phosphate  (cytosol)

15. CDP-diacylglycerol synthetase (n-C18_1) (DASYN181), EC 2.7.7.41
   H+ + 1,2-dioctadec-11-enoyl-sn-glycerol 3-phosphate + CTP -> Diphosphate + CDP-1,2-dioctadec-11-enoylglycerol  (cytosol)

16. Phosphatidylglycerol synthase (n-C18_1) (PGSA181), EC 2.7.8.5
   CDP-1,2-dioctadec-11-enoylglycerol + Glycerol 3-phosphate -> H+ + CMP + Phosphatidylglycerophosphate (dioctadec-11-enoyl, n-C18_1)  (cytosol)

17. phosphatidylglycerol phosphate phosphatase (n-C18_1) (PGPP181), EC 3.1.3.27
   H2O + Phosphatidylglycerophosphate (dioctadec-11-enoyl, n-C18_1) -> Phosphate + Phosphatidylglycerol (dioctadec-enoyl, n-C18_1)  (cytosol)

18. Phosphatidate phosphatase (n-C18_1) (PAPA181)
   H2O + 1,2-dioctadec-11-enoyl-sn-glycerol 3-phosphate -> Phosphate + 1,2-Diacyl-sn-glycerol (dioctadec-11-enoyl, n-C18_1)  (cytosol)

19. glycerol-3-phosphate acyltransferase (C18_0) (G3PAT180), EC 2.3.1.15
   Octadecanoyl-ACP (n-C18_0ACP) + Glycerol 3-phosphate -> acyl carrier protein + 1-octadecanoyl-sn-glycerol 3-phosphate  (cytosol)

20. 1-octadecanoyl-sn-glycerol 3-phosphate O-acyltransferase (n-C18_0) (AGPAT180), EC 2.3.1.51
   1-octadecanoyl-sn-glycerol 3-phosphate + Octadecanoyl-ACP (n-C18_0ACP) -> acyl carrier protein + 1,2-dioctadecanoyl-sn-glycerol 3-phosphate  (cytosol)

21. Phosphatidate phosphatase (n-C18_0) (PAPA180)
   H2O + 1,2-dioctadecanoyl-sn-glycerol 3-phosphate -> Phosphate + 1,2-Diacyl-sn-glycerol (dioctadecanoyl, n-C18_0)  (cytosol)

22. CDP-diacylglycerol synthetase (n-C18_0) (DASYN180), EC 2.7.7.41
   H+ + 1,2-dioctadecanoyl-sn-glycerol 3-phosphate + CTP -> Diphosphate + CDP-1,2-dioctadecanoylglycerol  (cytosol)

23. Phosphatidylglycerol synthase (n-C18_0) (PGSA180), EC 2.7.8.5
   CDP-1,2-dioctadecanoylglycerol + Glycerol 3-phosphate -> H+ + CMP + Phosphatidylglycerophosphate (dioctadecanoyl, n-C18_0)  (cytosol)

24. phosphatidylglycerol phosphate phosphatase (n-C18_0) (PGPP180), EC 3.1.3.27
   H2O + Phosphatidylglycerophosphate (dioctadecanoyl, n-C18_0) -> Phosphate + Phosphatidylglycerol (dioctadecanoyl, n-C18_0)  (cytosol)